modelSCE_Humantransferin (edkerk/pcSecYeastSpecies): Exchange and demand reactions (part 2 of 4)
Organism: Saccharomyces cerevisiae S288C
6716 reactions.

Boundary reactions, cytoplasm, leaves the system: r_1216_1_fwd_complex; r_1216_1_rvs_complex; r_1216_2_fwd_complex; r_1216_2_rvs_complex; r_1217_1_fwd_complex; r_1217_1_rvs_complex; r_1217_2_fwd_complex; r_1217_2_rvs_complex; r_1217_3_fwd_complex; r_1217_3_rvs_complex; r_1217_4_fwd_complex; r_1217_4_rvs_complex; r_1217_5_fwd_complex; r_1217_5_rvs_complex; r_1217_6_fwd_complex; r_1217_6_rvs_complex; r_1218_1_fwd_complex; r_1218_1_rvs_complex; r_1218_2_fwd_complex; r_1218_2_rvs_complex; r_1218_3_fwd_complex; r_1218_3_rvs_complex; r_1218_4_fwd_complex; r_1218_4_rvs_complex; r_1218_5_fwd_complex; r_1218_5_rvs_complex; r_1219_1_fwd_complex; r_1219_1_rvs_complex; r_1219_2_fwd_complex; r_1219_2_rvs_complex; r_1219_3_fwd_complex; r_1219_3_rvs_complex; r_1219_4_fwd_complex; r_1219_4_rvs_complex; r_1219_5_fwd_complex; r_1219_5_rvs_complex; r_1220_fwd_complex; r_1220_rvs_complex; r_1221_1_complex; r_1221_2_complex; r_1222_1_complex; r_1222_2_complex; r_1223_1_fwd_complex; r_1223_1_rvs_complex; r_1223_2_fwd_complex; r_1223_2_rvs_complex; r_1223_3_fwd_complex; r_1223_3_rvs_complex; r_1223_4_fwd_complex; r_1223_4_rvs_complex; r_1223_5_fwd_complex; r_1223_5_rvs_complex; r_1223_6_fwd_complex; r_1223_6_rvs_complex; r_1224_1_fwd_complex; r_1224_1_rvs_complex; r_1224_2_fwd_complex; r_1224_2_rvs_complex; r_1224_3_fwd_complex; r_1224_3_rvs_complex; r_1224_4_fwd_complex; r_1224_4_rvs_complex; r_1224_5_fwd_complex; r_1224_5_rvs_complex; r_1225_1_fwd_complex; r_1225_1_rvs_complex; r_1225_2_fwd_complex; r_1225_2_rvs_complex; r_1226_complex; r_1227_1_complex; r_1227_2_complex; r_1227_3_complex; r_1227_4_complex; r_1228_complex; r_1229_1_complex; r_1229_2_complex; r_1230_complex; r_1231_complex; r_1232_complex; r_1235_fwd_complex; r_1235_rvs_complex; r_1236_fwd_complex; r_1236_rvs_complex; r_1237_complex; r_1238_1_fwd_complex; r_1238_1_rvs_complex; r_1238_2_fwd_complex; r_1238_2_rvs_complex; r_1239_complex; r_1241_fwd_complex; r_1241_rvs_complex; r_1244_1_fwd_complex; r_1244_1_rvs_complex; r_1244_2_fwd_complex; r_1244_2_rvs_complex; r_1244_3_fwd_complex; r_1244_3_rvs_complex; r_1244_4_fwd_complex; r_1244_4_rvs_complex; r_1244_5_fwd_complex; r_1244_5_rvs_complex; r_1245_1_complex; r_1245_2_complex; r_1249_1_fwd_complex; r_1249_1_rvs_complex; r_1249_2_fwd_complex; r_1249_2_rvs_complex; r_1250_complex; r_1251_1_fwd_complex; r_1251_1_rvs_complex; r_1251_2_fwd_complex; r_1251_2_rvs_complex; r_1252_1_fwd_complex; r_1252_1_rvs_complex; r_1252_2_fwd_complex; r_1252_2_rvs_complex; r_1253_fwd_complex; r_1253_rvs_complex; r_1254_fwd_complex; r_1254_rvs_complex; r_1255_complex; r_1256_fwd_complex; r_1256_rvs_complex; r_1257_complex; r_1258_1_fwd_complex; r_1258_1_rvs_complex; r_1258_2_fwd_complex; r_1258_2_rvs_complex; r_1259_complex; r_1260_1_fwd_complex; r_1260_1_rvs_complex; r_1260_2_fwd_complex; r_1260_2_rvs_complex; r_1260_3_fwd_complex; r_1260_3_rvs_complex; r_1260_4_fwd_complex; r_1260_4_rvs_complex; r_1260_5_fwd_complex; r_1260_5_rvs_complex; r_1260_6_fwd_complex; r_1260_6_rvs_complex; r_1261_1_fwd_complex; r_1261_1_rvs_complex; r_1261_2_fwd_complex; r_1261_2_rvs_complex; r_1262_1_fwd_complex; r_1262_1_rvs_complex; r_1262_2_fwd_complex; r_1262_2_rvs_complex; r_1262_3_fwd_complex.
Boundary reactions, cytoplasm, leaves the system: r_1262_3_rvs_complex; r_1262_4_fwd_complex; r_1262_4_rvs_complex; r_1263_1_fwd_complex; r_1263_1_rvs_complex; r_1263_2_fwd_complex; r_1263_2_rvs_complex; r_1263_3_fwd_complex; r_1263_3_rvs_complex; r_1263_4_fwd_complex; r_1263_4_rvs_complex; r_1264_complex; r_1265_complex; r_1266_1_complex; r_1266_2_complex; r_1267_complex; r_1269_complex; r_1270_1_complex; r_1270_2_complex; r_1270_3_complex; r_1271_complex; r_1272_complex; r_1273_fwd_complex; r_1273_rvs_complex; r_1274_complex; r_1275_complex; r_1276_complex; r_1277_1_fwd_complex; r_1277_1_rvs_complex; r_1277_2_fwd_complex; r_1277_2_rvs_complex; r_1278_1_fwd_complex; r_1278_1_rvs_complex; r_1278_2_fwd_complex; r_1278_2_rvs_complex; r_1574_fwd_complex; r_1574_rvs_complex; r_1603_complex; r_1619_complex; r_1623_complex; r_1624_complex; r_1642_fwd_complex; r_1642_rvs_complex; r_1657_complex; r_1658_complex; r_1667_fwd_complex; r_1667_rvs_complex; r_1684_1_fwd_complex; r_1684_1_rvs_complex; r_1684_2_fwd_complex; r_1684_2_rvs_complex; r_1707_1_fwd_complex; r_1707_1_rvs_complex; r_1707_2_fwd_complex; r_1707_2_rvs_complex; r_1717_1_fwd_complex; r_1717_1_rvs_complex; r_1717_2_fwd_complex; r_1717_2_rvs_complex; r_1717_3_fwd_complex; r_1717_3_rvs_complex; r_1717_4_fwd_complex; r_1717_4_rvs_complex; r_1719_fwd_complex; r_1719_rvs_complex; r_1729_fwd_complex; r_1729_rvs_complex; r_1735_complex; r_1739_complex; r_1760_1_fwd_complex; r_1760_1_rvs_complex; r_1760_2_fwd_complex; r_1760_2_rvs_complex; r_1771_fwd_complex; r_1771_rvs_complex; r_1772_fwd_complex; r_1772_rvs_complex; r_1774_fwd_complex; r_1774_rvs_complex; r_1790_complex; r_1795_fwd_complex; r_1795_rvs_complex; r_1803_fwd_complex; r_1803_rvs_complex; r_1805_1_fwd_complex; r_1805_1_rvs_complex; r_1805_2_fwd_complex; r_1805_2_rvs_complex; r_1811_fwd_complex; r_1811_rvs_complex; r_1816_fwd_complex; r_1816_rvs_complex; r_1837_complex; r_1838_1_complex; r_1838_2_complex; r_1877_1_fwd_complex; r_1877_1_rvs_complex; r_1877_2_fwd_complex; r_1877_2_rvs_complex; r_1882_complex; r_1907_fwd_complex; r_1907_rvs_complex; r_1908_1_fwd_complex; r_1908_1_rvs_complex; r_1908_2_fwd_complex; r_1908_2_rvs_complex; r_1908_3_fwd_complex; r_1908_3_rvs_complex; r_1908_4_fwd_complex; r_1908_4_rvs_complex; r_1910_10_fwd_complex; r_1910_10_rvs_complex; r_1910_11_fwd_complex; r_1910_11_rvs_complex; r_1910_12_fwd_complex; r_1910_12_rvs_complex; r_1910_13_fwd_complex; r_1910_13_rvs_complex; r_1910_14_fwd_complex; r_1910_14_rvs_complex; r_1910_15_fwd_complex; r_1910_15_rvs_complex; r_1910_1_fwd_complex; r_1910_1_rvs_complex; r_1910_2_fwd_complex; r_1910_2_rvs_complex; r_1910_3_fwd_complex; r_1910_3_rvs_complex; r_1910_4_fwd_complex; r_1910_4_rvs_complex; r_1910_5_fwd_complex; r_1910_5_rvs_complex; r_1910_6_fwd_complex; r_1910_6_rvs_complex; r_1910_7_fwd_complex; r_1910_7_rvs_complex; r_1910_8_fwd_complex; r_1910_8_rvs_complex; r_1910_9_fwd_complex; r_1910_9_rvs_complex; r_1919_complex; r_1935_complex; r_1976_complex; r_1990_complex; r_2008_fwd_complex; r_2008_rvs_complex; r_2025_complex; r_2029_complex; r_2034_1_complex; r_2034_2_complex.
Boundary reactions, cytoplasm, leaves the system: r_2040_complex; r_2041_1_complex; r_2041_2_complex; r_2045_fwd_complex; r_2045_rvs_complex; r_2064_complex; r_2072_complex; r_2079_fwd_complex; r_2079_rvs_complex; r_2094_1_fwd_complex; r_2094_1_rvs_complex; r_2094_2_fwd_complex; r_2094_2_rvs_complex; r_2105_1_fwd_complex; r_2105_1_rvs_complex; r_2105_2_fwd_complex; r_2105_2_rvs_complex; r_2107_1_fwd_complex; r_2107_1_rvs_complex; r_2107_2_fwd_complex; r_2107_2_rvs_complex; r_2112_fwd_complex; r_2112_rvs_complex; r_2115_1_complex; r_2115_2_complex; r_2116_1_complex; r_2116_2_complex; r_2116_3_complex; r_2116_4_complex; r_2117_fwd_complex; r_2117_rvs_complex; r_2118_complex; r_2119_fwd_complex; r_2119_rvs_complex; r_2126_complex; r_2131_complex; r_2132_1_complex; r_2132_2_complex; r_2140_complex; r_2141_complex; r_2142_complex; r_2143_complex; r_2144_complex; r_2145_complex; r_2146_complex; r_2147_complex; r_2148_fwd_complex; r_2148_rvs_complex; r_2149_fwd_complex; r_2149_rvs_complex; r_2150_fwd_complex; r_2150_rvs_complex; r_2151_complex; r_2152_complex; r_2153_complex; r_2154_complex; r_2155_complex; r_2156_complex; r_2157_1_complex; r_2157_2_complex; r_2158_1_complex; r_2158_2_complex; r_2159_1_complex; r_2159_2_complex; r_2160_complex; r_2161_complex; r_2162_complex; r_2163_complex; r_2164_complex; r_2165_complex; r_2166_complex; r_2167_complex; r_2168_fwd_complex; r_2168_rvs_complex; r_2169_fwd_complex; r_2169_rvs_complex; r_2170_fwd_complex; r_2170_rvs_complex; r_2171_fwd_complex; r_2171_rvs_complex; r_2172_fwd_complex; r_2172_rvs_complex; r_2173_fwd_complex; r_2173_rvs_complex; r_2174_fwd_complex; r_2174_rvs_complex; r_2175_complex; r_2176_complex; r_2177_complex; r_2178_complex; r_2179_complex; r_2180_complex; r_2181_complex; r_2182_complex; r_2183_complex; r_2190_fwd_complex; r_2190_rvs_complex; r_2191_fwd_complex; r_2191_rvs_complex; r_2194_fwd_complex; r_2194_rvs_complex; r_2195_1_fwd_complex; r_2195_1_rvs_complex; r_2195_2_fwd_complex; r_2195_2_rvs_complex; r_2196_1_fwd_complex; r_2196_1_rvs_complex; r_2196_2_fwd_complex; r_2196_2_rvs_complex; r_2197_1_fwd_complex; r_2197_1_rvs_complex; r_2197_2_fwd_complex; r_2197_2_rvs_complex; r_2198_1_fwd_complex; r_2198_1_rvs_complex; r_2198_2_fwd_complex; r_2198_2_rvs_complex; r_2199_1_fwd_complex; r_2199_1_rvs_complex; r_2199_2_fwd_complex; r_2199_2_rvs_complex; r_2200_fwd_complex; r_2200_rvs_complex; r_2201_1_fwd_complex; r_2201_1_rvs_complex; r_2201_2_fwd_complex; r_2201_2_rvs_complex; r_2202_1_fwd_complex; r_2202_1_rvs_complex; r_2202_2_fwd_complex; r_2202_2_rvs_complex; r_2203_1_fwd_complex; r_2203_1_rvs_complex; r_2203_2_fwd_complex; r_2203_2_rvs_complex; r_2204_1_fwd_complex; r_2204_1_rvs_complex; r_2204_2_fwd_complex; r_2204_2_rvs_complex; r_2205_1_fwd_complex; r_2205_1_rvs_complex; r_2205_2_fwd_complex; r_2205_2_rvs_complex; r_2206_fwd_complex; r_2206_rvs_complex; r_2207_fwd_complex; r_2207_rvs_complex; r_2208_fwd_complex; r_2208_rvs_complex; r_2209_fwd_complex.
Boundary reactions, cytoplasm, leaves the system: r_2209_rvs_complex; r_2210_fwd_complex; r_2210_rvs_complex; r_2211_fwd_complex; r_2211_rvs_complex; r_2212_fwd_complex; r_2212_rvs_complex; r_2213_fwd_complex; r_2213_rvs_complex; r_2214_fwd_complex; r_2214_rvs_complex; r_2215_fwd_complex; r_2215_rvs_complex; r_2216_fwd_complex; r_2216_rvs_complex; r_2217_fwd_complex; r_2217_rvs_complex; r_2218_fwd_complex; r_2218_rvs_complex; r_2219_complex; r_2220_complex; r_2221_complex; r_2222_complex; r_2223_complex; r_2224_complex; r_2225_complex; r_2226_complex; r_2227_complex; r_2228_complex; r_2231_fwd_complex; r_2231_rvs_complex; r_2232_complex; r_2233_complex; r_2234_complex; r_2235_complex; r_2236_complex; r_2237_complex; r_2238_complex; r_2239_complex; r_2240_complex; r_2241_complex; r_2242_complex; r_2243_complex; r_2244_complex; r_2245_complex; r_2246_complex; r_2247_complex; r_2248_complex; r_2249_complex; r_2250_complex; r_2251_complex; r_2252_complex; r_2253_complex; r_2254_complex; r_2255_complex; r_2256_complex; r_2257_complex; r_2258_complex; r_2259_complex; r_2260_complex; r_2261_complex; r_2262_complex; r_2263_complex; r_2264_complex; r_2265_complex; r_2266_complex; r_2267_complex; r_2268_complex; r_2269_complex; r_2270_complex; r_2271_complex; r_2272_complex; r_2273_complex; r_2274_complex; r_2275_complex; r_2276_complex; r_2277_complex; r_2278_complex; r_2279_complex; r_2280_complex; r_2281_complex; r_2282_complex; r_2283_complex; r_2284_complex; r_2285_complex; r_2286_complex; r_2287_complex; r_2288_complex; r_2289_complex; r_2290_complex; r_2291_complex; r_2292_complex; r_2293_complex; r_2294_complex; r_2295_complex; r_2296_complex; r_2297_complex; r_2298_complex; r_2299_complex; r_2300_complex; r_2301_complex; r_2302_complex; r_2303_complex; r_2304_complex; r_2305_fwd_complex; r_2305_rvs_complex; r_2308_1_complex; r_2308_2_complex; r_2309_1_complex; r_2309_2_complex; r_2310_complex; r_2311_complex; r_2312_1_complex; r_2312_2_complex; r_2313_1_complex; r_2313_2_complex; r_2314_complex; r_2315_complex; r_2316_complex; r_2317_complex; r_2318_complex; r_2319_complex; r_2320_complex; r_2321_complex; r_2322_complex; r_2323_complex; r_2324_complex; r_2325_complex; r_2326_complex; r_2327_complex; r_2328_complex; r_2329_complex; r_2330_complex; r_2331_complex; r_2332_complex; r_2333_1_complex; r_2333_2_complex; r_2334_complex; r_2335_1_complex; r_2335_2_complex; r_2336_complex; r_2337_1_complex; r_2337_2_complex; r_2338_complex; r_2339_1_complex; r_2339_2_complex; r_2340_1_complex; r_2340_2_complex; r_2340_3_complex; r_2341_1_complex.
Boundary reactions, cytoplasm, leaves the system: r_2341_2_complex; r_2341_3_complex; r_2342_1_complex; r_2342_2_complex; r_2342_3_complex; r_2343_1_complex; r_2343_2_complex; r_2343_3_complex; r_2344_complex; r_2345_complex; r_2346_complex; r_2347_complex; r_2348_complex; r_2349_complex; r_2350_complex; r_2351_complex; r_2352_complex; r_2353_complex; r_2354_complex; r_2355_complex; r_2356_complex; r_2357_complex; r_2358_complex; r_2359_complex; r_2360_complex; r_2361_complex; r_2362_complex; r_2363_complex; r_2364_complex; r_2365_complex; r_2366_complex; r_2367_complex; r_2368_1_complex; r_2368_2_complex; r_2368_3_complex; r_2369_1_complex; r_2369_2_complex; r_2369_3_complex; r_2370_1_complex; r_2370_2_complex; r_2370_3_complex; r_2371_1_complex; r_2371_2_complex; r_2371_3_complex; r_2372_1_complex; r_2372_2_complex; r_2372_3_complex; r_2373_1_complex; r_2373_2_complex; r_2373_3_complex; r_2374_1_complex; r_2374_2_complex; r_2374_3_complex; r_2375_1_complex; r_2375_2_complex; r_2375_3_complex; r_2376_1_complex; r_2376_2_complex; r_2376_3_complex; r_2377_1_complex; r_2377_2_complex; r_2377_3_complex; r_2378_1_complex; r_2378_2_complex; r_2378_3_complex; r_2379_1_complex; r_2379_2_complex; r_2379_3_complex; r_2380_1_complex; r_2380_2_complex; r_2380_3_complex; r_2381_1_complex; r_2381_2_complex; r_2381_3_complex; r_2382_1_complex; r_2382_2_complex; r_2382_3_complex; r_2383_1_complex; r_2383_2_complex; r_2383_3_complex; r_2384_1_complex; r_2384_2_complex; r_2384_3_complex; r_2385_1_complex; r_2385_2_complex; r_2385_3_complex; r_2386_1_complex; r_2386_2_complex; r_2386_3_complex; r_2387_1_complex; r_2387_2_complex; r_2387_3_complex; r_2388_1_complex; r_2388_2_complex; r_2388_3_complex; r_2389_1_complex; r_2389_2_complex; r_2389_3_complex; r_2390_1_complex; r_2390_2_complex; r_2390_3_complex; r_2391_1_complex; r_2391_2_complex; r_2391_3_complex; r_2392_1_complex; r_2392_2_complex; r_2392_3_complex; r_2393_1_complex; r_2393_2_complex; r_2393_3_complex; r_2394_1_complex; r_2394_2_complex; r_2394_3_complex; r_2395_1_complex; r_2395_2_complex; r_2395_3_complex; r_2396_1_complex; r_2396_2_complex; r_2396_3_complex; r_2397_1_complex; r_2397_2_complex; r_2397_3_complex; r_2398_1_complex; r_2398_2_complex; r_2398_3_complex; r_2399_1_complex; r_2399_2_complex; r_2399_3_complex; r_2400_complex; r_2401_complex; r_2402_complex; r_2403_complex; r_2404_complex; r_2405_complex; r_2406_complex; r_2407_complex; r_2408_complex; r_2409_complex; r_2410_complex; r_2411_complex; r_2412_complex; r_2413_complex; r_2414_complex; r_2415_complex; r_2416_complex; r_2417_complex; r_2418_complex; r_2419_complex; r_2420_complex; r_2421_complex.
Boundary reactions, cytoplasm, leaves the system: r_2422_complex; r_2423_complex; r_2424_complex; r_2425_complex; r_2426_complex; r_2427_complex; r_2428_complex; r_2429_complex; r_2430_complex; r_2431_complex; r_2432_fwd_complex; r_2432_rvs_complex; r_2433_fwd_complex; r_2433_rvs_complex; r_2434_fwd_complex; r_2434_rvs_complex; r_2435_fwd_complex; r_2435_rvs_complex; r_2436_fwd_complex; r_2436_rvs_complex; r_2437_fwd_complex; r_2437_rvs_complex; r_2438_fwd_complex; r_2438_rvs_complex; r_2439_fwd_complex; r_2439_rvs_complex; r_2440_fwd_complex; r_2440_rvs_complex; r_2441_fwd_complex; r_2441_rvs_complex; r_2442_fwd_complex; r_2442_rvs_complex; r_2443_fwd_complex; r_2443_rvs_complex; r_2444_fwd_complex; r_2444_rvs_complex; r_2445_fwd_complex; r_2445_rvs_complex; r_2446_complex; r_2447_complex; r_2448_complex; r_2449_complex; r_2450_complex; r_2451_complex; r_2452_complex; r_2453_complex; r_2454_complex; r_2455_complex; r_2456_complex; r_2457_complex; r_2458_complex; r_2459_complex; r_2460_complex; r_2461_complex; r_2462_fwd_complex; r_2462_rvs_complex; r_2463_fwd_complex; r_2463_rvs_complex; r_2464_complex; r_2465_complex; r_2466_complex; r_2467_complex; r_2468_complex; r_2469_complex; r_2470_complex; r_2471_complex; r_2472_complex; r_2473_complex; r_2474_complex; r_2475_complex; r_2476_complex; r_2477_complex; r_2478_complex; r_2479_complex; r_2480_complex; r_2481_complex; r_2482_complex; r_2483_complex; r_2484_complex; r_2485_complex; r_2486_complex; r_2487_complex; r_2488_1_complex; r_2488_2_complex; r_2489_1_complex; r_2489_2_complex; r_2490_1_complex; r_2490_2_complex; r_2491_1_complex; r_2491_2_complex; r_2492_1_complex; r_2492_2_complex; r_2493_1_complex; r_2493_2_complex; r_2494_1_complex; r_2494_2_complex; r_2495_1_complex; r_2495_2_complex; r_2496_complex; r_2497_complex; r_2498_complex; r_2499_complex; r_2500_complex; r_2501_complex; r_2502_complex; r_2503_complex; r_2504_complex; r_2505_complex; r_2506_complex; r_2507_complex; r_2508_complex; r_2509_complex; r_2510_complex; r_2511_complex; r_2512_complex; r_2513_complex; r_2514_complex; r_2515_complex; r_2516_complex; r_2517_complex; r_2518_complex; r_2519_complex; r_2520_complex; r_2521_complex; r_2522_complex; r_2523_complex; r_2524_complex; r_2525_complex; r_2526_complex; r_2527_complex; r_2528_1_complex; r_2528_2_complex; r_2529_1_complex; r_2529_2_complex; r_2530_1_complex; r_2530_2_complex; r_2531_1_complex; r_2531_2_complex; r_2532_1_complex; r_2532_2_complex; r_2533_1_complex; r_2533_2_complex; r_2534_1_complex; r_2534_2_complex; r_2535_1_complex; r_2535_2_complex; r_2536_complex; r_2537_complex; r_2538_complex; r_2539_complex.
Boundary reactions, cytoplasm, leaves the system: r_2540_complex; r_2541_complex; r_2542_complex; r_2543_complex; r_2544_complex; r_2545_complex; r_2546_complex; r_2547_complex; r_2548_complex; r_2549_complex; r_2550_complex; r_2551_complex; r_2552_complex; r_2553_complex; r_2554_complex; r_2555_complex; r_2556_complex; r_2557_complex; r_2558_complex; r_2559_complex; r_2560_complex; r_2561_complex; r_2562_complex; r_2563_complex; r_2564_complex; r_2565_complex; r_2566_complex; r_2567_complex; r_2568_complex; r_2569_complex; r_2570_complex; r_2571_complex; r_2572_complex; r_2573_complex; r_2574_complex; r_2575_complex; r_2576_complex; r_2577_complex; r_2578_complex; r_2579_complex; r_2580_complex; r_2581_complex; r_2582_complex; r_2583_complex; r_2584_complex; r_2585_complex; r_2586_complex; r_2587_complex; r_2588_complex; r_2589_complex; r_2590_complex; r_2591_complex; r_2592_complex; r_2593_complex; r_2594_complex; r_2595_complex; r_2596_complex; r_2597_complex; r_2598_complex; r_2599_complex; r_2600_complex; r_2601_complex; r_2602_complex; r_2603_complex; r_2604_complex; r_2605_complex; r_2606_complex; r_2607_complex; r_2608_complex; r_2609_complex; r_2610_complex; r_2611_complex; r_2612_complex; r_2613_complex; r_2614_complex; r_2615_complex; r_2616_complex; r_2617_complex; r_2618_complex; r_2619_complex; r_2620_fwd_complex; r_2620_rvs_complex; r_2621_fwd_complex; r_2621_rvs_complex; r_2622_fwd_complex; r_2622_rvs_complex; r_2623_fwd_complex; r_2623_rvs_complex; r_2624_fwd_complex; r_2624_rvs_complex; r_2625_fwd_complex; r_2625_rvs_complex; r_2626_fwd_complex; r_2626_rvs_complex; r_2627_fwd_complex; r_2627_rvs_complex; r_2628_fwd_complex; r_2628_rvs_complex; r_2629_fwd_complex; r_2629_rvs_complex; r_2630_fwd_complex; r_2630_rvs_complex; r_2631_fwd_complex; r_2631_rvs_complex; r_2632_fwd_complex; r_2632_rvs_complex; r_2633_fwd_complex; r_2633_rvs_complex; r_2634_fwd_complex; r_2634_rvs_complex; r_2635_fwd_complex; r_2635_rvs_complex; r_2636_fwd_complex; r_2636_rvs_complex; r_2637_fwd_complex; r_2637_rvs_complex; r_2638_fwd_complex; r_2638_rvs_complex; r_2639_fwd_complex; r_2639_rvs_complex; r_2640_fwd_complex; r_2640_rvs_complex; r_2641_fwd_complex; r_2641_rvs_complex; r_2642_fwd_complex; r_2642_rvs_complex; r_2643_fwd_complex; r_2643_rvs_complex; r_2644_fwd_complex; r_2644_rvs_complex; r_2645_fwd_complex; r_2645_rvs_complex; r_2646_fwd_complex; r_2646_rvs_complex; r_2647_fwd_complex; r_2647_rvs_complex; r_2648_fwd_complex; r_2648_rvs_complex; r_2649_fwd_complex; r_2649_rvs_complex; r_2650_fwd_complex; r_2650_rvs_complex; r_2651_fwd_complex; r_2651_rvs_complex; r_2652_fwd_complex; r_2652_rvs_complex; r_2653_fwd_complex; r_2653_rvs_complex; r_2654_fwd_complex; r_2654_rvs_complex.
Boundary reactions, cytoplasm, leaves the system: r_2655_fwd_complex; r_2655_rvs_complex; r_2656_fwd_complex; r_2656_rvs_complex; r_2657_fwd_complex; r_2657_rvs_complex; r_2658_fwd_complex; r_2658_rvs_complex; r_2659_fwd_complex; r_2659_rvs_complex; r_2660_fwd_complex; r_2660_rvs_complex; r_2661_fwd_complex; r_2661_rvs_complex; r_2662_fwd_complex; r_2662_rvs_complex; r_2663_fwd_complex; r_2663_rvs_complex; r_2664_fwd_complex; r_2664_rvs_complex; r_2665_fwd_complex; r_2665_rvs_complex; r_2666_fwd_complex; r_2666_rvs_complex; r_2667_fwd_complex; r_2667_rvs_complex; r_2668_fwd_complex; r_2668_rvs_complex; r_2669_fwd_complex; r_2669_rvs_complex; r_2670_fwd_complex; r_2670_rvs_complex; r_2671_fwd_complex; r_2671_rvs_complex; r_2672_fwd_complex; r_2672_rvs_complex; r_2673_fwd_complex; r_2673_rvs_complex; r_2674_fwd_complex; r_2674_rvs_complex; r_2675_fwd_complex; r_2675_rvs_complex; r_2676_fwd_complex; r_2676_rvs_complex; r_2677_fwd_complex; r_2677_rvs_complex; r_2678_fwd_complex; r_2678_rvs_complex; r_2679_fwd_complex; r_2679_rvs_complex; r_2680_fwd_complex; r_2680_rvs_complex; r_2681_fwd_complex; r_2681_rvs_complex; r_2682_fwd_complex; r_2682_rvs_complex; r_2683_fwd_complex; r_2683_rvs_complex; r_2684_fwd_complex; r_2684_rvs_complex; r_2685_fwd_complex; r_2685_rvs_complex; r_2686_fwd_complex; r_2686_rvs_complex; r_2687_fwd_complex; r_2687_rvs_complex; r_2688_fwd_complex; r_2688_rvs_complex; r_2689_fwd_complex; r_2689_rvs_complex; r_2690_fwd_complex; r_2690_rvs_complex; r_2691_fwd_complex; r_2691_rvs_complex; r_2692_fwd_complex; r_2692_rvs_complex; r_2693_fwd_complex; r_2693_rvs_complex; r_2694_fwd_complex; r_2694_rvs_complex; r_2695_fwd_complex; r_2695_rvs_complex; r_2696_fwd_complex; r_2696_rvs_complex; r_2697_fwd_complex; r_2697_rvs_complex; r_2698_fwd_complex; r_2698_rvs_complex; r_2699_fwd_complex; r_2699_rvs_complex; r_2700_fwd_complex; r_2700_rvs_complex; r_2701_fwd_complex; r_2701_rvs_complex; r_2702_fwd_complex; r_2702_rvs_complex; r_2703_fwd_complex; r_2703_rvs_complex; r_2704_fwd_complex; r_2704_rvs_complex; r_2705_fwd_complex; r_2705_rvs_complex; r_2706_fwd_complex; r_2706_rvs_complex; r_2707_fwd_complex; r_2707_rvs_complex; r_2708_fwd_complex; r_2708_rvs_complex; r_2709_fwd_complex; r_2709_rvs_complex; r_2710_fwd_complex; r_2710_rvs_complex; r_2711_fwd_complex; r_2711_rvs_complex; r_2712_fwd_complex; r_2712_rvs_complex; r_2713_fwd_complex; r_2713_rvs_complex; r_2714_fwd_complex; r_2714_rvs_complex; r_2715_fwd_complex; r_2715_rvs_complex; r_2716_fwd_complex; r_2716_rvs_complex; r_2717_fwd_complex; r_2717_rvs_complex; r_2718_fwd_complex; r_2718_rvs_complex; r_2719_fwd_complex; r_2719_rvs_complex; r_2720_fwd_complex; r_2720_rvs_complex; r_2721_fwd_complex; r_2721_rvs_complex; r_2722_fwd_complex; r_2722_rvs_complex; r_2723_fwd_complex; r_2723_rvs_complex; r_2724_fwd_complex; r_2724_rvs_complex; r_2725_fwd_complex; r_2725_rvs_complex; r_2726_fwd_complex; r_2726_rvs_complex; r_2727_fwd_complex; r_2727_rvs_complex; r_2728_fwd_complex; r_2728_rvs_complex; r_2729_fwd_complex; r_2729_rvs_complex.
Boundary reactions, cytoplasm, leaves the system: r_2730_fwd_complex; r_2730_rvs_complex; r_2731_fwd_complex; r_2731_rvs_complex; r_2732_fwd_complex; r_2732_rvs_complex; r_2733_fwd_complex; r_2733_rvs_complex; r_2734_fwd_complex; r_2734_rvs_complex; r_2735_fwd_complex; r_2735_rvs_complex; r_2736_fwd_complex; r_2736_rvs_complex; r_2737_fwd_complex; r_2737_rvs_complex; r_2738_fwd_complex; r_2738_rvs_complex; r_2739_fwd_complex; r_2739_rvs_complex; r_2740_fwd_complex; r_2740_rvs_complex; r_2741_fwd_complex; r_2741_rvs_complex; r_2742_fwd_complex; r_2742_rvs_complex; r_2743_fwd_complex; r_2743_rvs_complex; r_2744_fwd_complex; r_2744_rvs_complex; r_2745_fwd_complex; r_2745_rvs_complex; r_2746_fwd_complex; r_2746_rvs_complex; r_2747_fwd_complex; r_2747_rvs_complex; r_2748_fwd_complex; r_2748_rvs_complex; r_2749_fwd_complex; r_2749_rvs_complex; r_2750_fwd_complex; r_2750_rvs_complex; r_2751_fwd_complex; r_2751_rvs_complex; r_2752_fwd_complex; r_2752_rvs_complex; r_2753_fwd_complex; r_2753_rvs_complex; r_2754_fwd_complex; r_2754_rvs_complex; r_2755_fwd_complex; r_2755_rvs_complex; r_2756_fwd_complex; r_2756_rvs_complex; r_2757_fwd_complex; r_2757_rvs_complex; r_2758_fwd_complex; r_2758_rvs_complex; r_2759_fwd_complex; r_2759_rvs_complex; r_2760_fwd_complex; r_2760_rvs_complex; r_2761_fwd_complex; r_2761_rvs_complex; r_2762_fwd_complex; r_2762_rvs_complex; r_2763_fwd_complex; r_2763_rvs_complex; r_2764_fwd_complex; r_2764_rvs_complex; r_2765_fwd_complex; r_2765_rvs_complex; r_2766_fwd_complex; r_2766_rvs_complex; r_2767_fwd_complex; r_2767_rvs_complex; r_2768_fwd_complex; r_2768_rvs_complex; r_2769_fwd_complex; r_2769_rvs_complex; r_2770_fwd_complex; r_2770_rvs_complex; r_2771_fwd_complex; r_2771_rvs_complex; r_2772_fwd_complex; r_2772_rvs_complex; r_2773_fwd_complex; r_2773_rvs_complex; r_2774_fwd_complex; r_2774_rvs_complex; r_2775_fwd_complex; r_2775_rvs_complex; r_2776_fwd_complex; r_2776_rvs_complex; r_2777_fwd_complex; r_2777_rvs_complex; r_2778_fwd_complex; r_2778_rvs_complex; r_2779_fwd_complex; r_2779_rvs_complex; r_2780_fwd_complex; r_2780_rvs_complex; r_2781_fwd_complex; r_2781_rvs_complex; r_2782_fwd_complex; r_2782_rvs_complex; r_2783_fwd_complex; r_2783_rvs_complex; r_2784_fwd_complex; r_2784_rvs_complex; r_2785_fwd_complex; r_2785_rvs_complex; r_2786_fwd_complex; r_2786_rvs_complex; r_2787_fwd_complex; r_2787_rvs_complex; r_2788_fwd_complex; r_2788_rvs_complex; r_2789_fwd_complex; r_2789_rvs_complex; r_2790_fwd_complex; r_2790_rvs_complex; r_2791_fwd_complex; r_2791_rvs_complex; r_2792_fwd_complex; r_2792_rvs_complex; r_2793_fwd_complex; r_2793_rvs_complex; r_2794_fwd_complex; r_2794_rvs_complex; r_2795_fwd_complex; r_2795_rvs_complex; r_2796_fwd_complex; r_2796_rvs_complex; r_2797_fwd_complex; r_2797_rvs_complex; r_2798_fwd_complex; r_2798_rvs_complex; r_2799_fwd_complex; r_2799_rvs_complex; r_2800_fwd_complex; r_2800_rvs_complex; r_2801_fwd_complex; r_2801_rvs_complex; r_2802_fwd_complex; r_2802_rvs_complex; r_2803_fwd_complex; r_2803_rvs_complex; r_2804_fwd_complex; r_2804_rvs_complex.
Boundary reactions, cytoplasm, leaves the system: r_2805_fwd_complex; r_2805_rvs_complex; r_2806_fwd_complex; r_2806_rvs_complex; r_2807_fwd_complex; r_2807_rvs_complex; r_2808_fwd_complex; r_2808_rvs_complex; r_2809_fwd_complex; r_2809_rvs_complex; r_2810_fwd_complex; r_2810_rvs_complex; r_2811_fwd_complex; r_2811_rvs_complex; r_2820_1_complex; r_2820_2_complex; r_2821_1_complex; r_2821_2_complex; r_2822_1_complex; r_2822_2_complex; r_2823_1_complex; r_2823_2_complex; r_2824_1_complex; r_2824_2_complex; r_2825_1_complex; r_2825_2_complex; r_2826_1_complex; r_2826_2_complex; r_2827_1_complex; r_2827_2_complex; r_2828_complex; r_2829_complex; r_2830_complex; r_2831_complex; r_2832_complex; r_2833_complex; r_2834_complex; r_2835_complex; r_2836_complex; r_2837_complex; r_2838_complex; r_2839_complex; r_2840_complex; r_2841_complex; r_2842_complex; r_2843_complex; r_2844_complex; r_2845_complex; r_2846_complex; r_2847_complex; r_2848_complex; r_2849_complex; r_2850_complex; r_2851_complex; r_2852_complex; r_2853_complex; r_2854_complex; r_2855_complex; r_2856_complex; r_2857_complex; r_2858_complex; r_2859_complex; r_2860_complex; r_2861_complex; r_2862_complex; r_2863_complex; r_2864_complex; r_2865_complex; r_2866_complex; r_2867_complex; r_2868_complex; r_2869_complex; r_2870_complex; r_2871_complex; r_2872_complex; r_2873_complex; r_2874_complex; r_2875_complex; r_2876_complex; r_2877_complex; r_2878_complex; r_2879_complex; r_2880_complex; r_2881_complex; r_2882_complex; r_2883_complex; r_2884_fwd_complex; r_2884_rvs_complex; r_2885_fwd_complex; r_2885_rvs_complex; r_2886_fwd_complex; r_2886_rvs_complex; r_2887_fwd_complex; r_2887_rvs_complex; r_2888_fwd_complex; r_2888_rvs_complex; r_2889_fwd_complex; r_2889_rvs_complex; r_2890_fwd_complex; r_2890_rvs_complex; r_2891_fwd_complex; r_2891_rvs_complex; r_2892_fwd_complex; r_2892_rvs_complex; r_2893_fwd_complex; r_2893_rvs_complex; r_2894_fwd_complex; r_2894_rvs_complex; r_2895_fwd_complex; r_2895_rvs_complex; r_2896_fwd_complex; r_2896_rvs_complex; r_2897_fwd_complex; r_2897_rvs_complex; r_2898_fwd_complex; r_2898_rvs_complex; r_2899_fwd_complex; r_2899_rvs_complex; r_2900_fwd_complex; r_2900_rvs_complex; r_2901_fwd_complex; r_2901_rvs_complex; r_2902_fwd_complex; r_2902_rvs_complex; r_2903_fwd_complex; r_2903_rvs_complex; r_2904_fwd_complex; r_2904_rvs_complex; r_2905_fwd_complex; r_2905_rvs_complex; r_2906_fwd_complex; r_2906_rvs_complex; r_2907_fwd_complex; r_2907_rvs_complex; r_2908_fwd_complex; r_2908_rvs_complex; r_2909_fwd_complex; r_2909_rvs_complex; r_2910_fwd_complex; r_2910_rvs_complex; r_2911_fwd_complex; r_2911_rvs_complex; r_2912_fwd_complex; r_2912_rvs_complex; r_2913_fwd_complex; r_2913_rvs_complex; r_2914_fwd_complex; r_2914_rvs_complex; r_2915_fwd_complex; r_2915_rvs_complex.
Boundary reactions, cytoplasm, leaves the system: r_2916_fwd_complex; r_2916_rvs_complex; r_2917_fwd_complex; r_2917_rvs_complex; r_2918_fwd_complex; r_2918_rvs_complex; r_2919_fwd_complex; r_2919_rvs_complex; r_2920_fwd_complex; r_2920_rvs_complex; r_2921_fwd_complex; r_2921_rvs_complex; r_2922_fwd_complex; r_2922_rvs_complex; r_2923_fwd_complex; r_2923_rvs_complex; r_2924_fwd_complex; r_2924_rvs_complex; r_2925_fwd_complex; r_2925_rvs_complex; r_2926_fwd_complex; r_2926_rvs_complex; r_2927_fwd_complex; r_2927_rvs_complex; r_2928_fwd_complex; r_2928_rvs_complex; r_2929_fwd_complex; r_2929_rvs_complex; r_2930_fwd_complex; r_2930_rvs_complex; r_2931_fwd_complex; r_2931_rvs_complex; r_2932_fwd_complex; r_2932_rvs_complex; r_2933_fwd_complex; r_2933_rvs_complex; r_2934_fwd_complex; r_2934_rvs_complex; r_2935_fwd_complex; r_2935_rvs_complex; r_2936_fwd_complex; r_2936_rvs_complex; r_2937_fwd_complex; r_2937_rvs_complex; r_2938_fwd_complex; r_2938_rvs_complex; r_2939_fwd_complex; r_2939_rvs_complex; r_2940_fwd_complex; r_2940_rvs_complex; r_2941_fwd_complex; r_2941_rvs_complex; r_2942_fwd_complex; r_2942_rvs_complex; r_2943_fwd_complex; r_2943_rvs_complex; r_2944_fwd_complex; r_2944_rvs_complex; r_2945_fwd_complex; r_2945_rvs_complex; r_2946_fwd_complex; r_2946_rvs_complex; r_2947_fwd_complex; r_2947_rvs_complex; r_2948_fwd_complex; r_2948_rvs_complex; r_2949_fwd_complex; r_2949_rvs_complex; r_2950_fwd_complex; r_2950_rvs_complex; r_2951_fwd_complex; r_2951_rvs_complex; r_2952_fwd_complex; r_2952_rvs_complex; r_2953_fwd_complex; r_2953_rvs_complex; r_2954_fwd_complex; r_2954_rvs_complex; r_2955_fwd_complex; r_2955_rvs_complex; r_2956_fwd_complex; r_2956_rvs_complex; r_2957_fwd_complex; r_2957_rvs_complex; r_2958_fwd_complex; r_2958_rvs_complex; r_2959_fwd_complex; r_2959_rvs_complex; r_2960_fwd_complex; r_2960_rvs_complex; r_2961_fwd_complex; r_2961_rvs_complex; r_2962_fwd_complex; r_2962_rvs_complex; r_2963_fwd_complex; r_2963_rvs_complex; r_2964_fwd_complex; r_2964_rvs_complex; r_2965_fwd_complex; r_2965_rvs_complex; r_2966_fwd_complex; r_2966_rvs_complex; r_2967_fwd_complex; r_2967_rvs_complex; r_2968_fwd_complex; r_2968_rvs_complex; r_2969_fwd_complex; r_2969_rvs_complex; r_2970_fwd_complex; r_2970_rvs_complex; r_2971_fwd_complex; r_2971_rvs_complex; r_2972_fwd_complex; r_2972_rvs_complex; r_2973_fwd_complex; r_2973_rvs_complex; r_2974_fwd_complex; r_2974_rvs_complex; r_2975_fwd_complex; r_2975_rvs_complex; r_2976_fwd_complex; r_2976_rvs_complex; r_2977_fwd_complex; r_2977_rvs_complex; r_2978_fwd_complex; r_2978_rvs_complex; r_2979_fwd_complex; r_2979_rvs_complex; r_2980_fwd_complex; r_2980_rvs_complex; r_2981_fwd_complex; r_2981_rvs_complex; r_2982_fwd_complex; r_2982_rvs_complex; r_2983_fwd_complex; r_2983_rvs_complex; r_2984_fwd_complex; r_2984_rvs_complex; r_2985_fwd_complex; r_2985_rvs_complex; r_2986_fwd_complex; r_2986_rvs_complex; r_2987_fwd_complex; r_2987_rvs_complex; r_2988_fwd_complex; r_2988_rvs_complex; r_2989_fwd_complex; r_2989_rvs_complex; r_2990_fwd_complex; r_2990_rvs_complex.
Boundary reactions, cytoplasm, leaves the system: r_2991_fwd_complex; r_2991_rvs_complex; r_2992_fwd_complex; r_2992_rvs_complex; r_2993_fwd_complex; r_2993_rvs_complex; r_2994_fwd_complex; r_2994_rvs_complex; r_2995_fwd_complex; r_2995_rvs_complex; r_2996_fwd_complex; r_2996_rvs_complex; r_2997_fwd_complex; r_2997_rvs_complex; r_2998_fwd_complex; r_2998_rvs_complex; r_2999_fwd_complex; r_2999_rvs_complex; r_3000_fwd_complex; r_3000_rvs_complex; r_3001_fwd_complex; r_3001_rvs_complex; r_3002_fwd_complex; r_3002_rvs_complex; r_3003_fwd_complex; r_3003_rvs_complex; r_3004_fwd_complex; r_3004_rvs_complex; r_3005_fwd_complex; r_3005_rvs_complex; r_3006_fwd_complex; r_3006_rvs_complex; r_3007_fwd_complex; r_3007_rvs_complex; r_3008_fwd_complex; r_3008_rvs_complex; r_3009_fwd_complex; r_3009_rvs_complex; r_3010_fwd_complex; r_3010_rvs_complex; r_3011_fwd_complex; r_3011_rvs_complex; r_3022_complex; r_3023_complex; r_3024_complex; r_3025_complex; r_3026_complex; r_3027_complex; r_3028_complex; r_3029_complex; r_3030_complex; r_3031_complex; r_3032_complex; r_3033_complex; r_3034_complex; r_3035_complex; r_3036_complex; r_3037_complex; r_3038_complex; r_3039_complex; r_3040_complex; r_3041_complex; r_3042_complex; r_3043_complex; r_3044_complex; r_3045_complex; r_3046_1_complex; r_3046_2_complex; r_3047_1_complex; r_3047_2_complex; r_3048_1_complex; r_3048_2_complex; r_3049_1_complex; r_3049_2_complex; r_3050_1_complex; r_3050_2_complex; r_3051_1_complex; r_3051_2_complex; r_3052_1_complex; r_3052_2_complex; r_3053_1_complex; r_3053_2_complex; r_3054_1_complex; r_3054_2_complex; r_3055_1_complex; r_3055_2_complex; r_3056_1_complex; r_3056_2_complex; r_3057_1_complex; r_3057_2_complex; r_3058_1_complex; r_3058_2_complex; r_3059_1_complex; r_3059_2_complex; r_3060_1_complex; r_3060_2_complex; r_3061_1_complex; r_3061_2_complex; r_3062_1_complex; r_3062_2_complex; r_3063_1_complex; r_3063_2_complex; r_3064_1_complex; r_3064_2_complex; r_3065_1_complex; r_3065_2_complex; r_3066_1_complex; r_3066_2_complex; r_3067_1_complex; r_3067_2_complex; r_3068_1_complex; r_3068_2_complex; r_3069_1_complex; r_3069_2_complex; r_3070_complex; r_3071_complex; r_3072_complex; r_3073_complex; r_3074_complex; r_3075_complex; r_3076_complex; r_3077_complex; r_3078_complex; r_3079_complex; r_3080_complex; r_3081_complex; r_3082_complex; r_3083_complex; r_3084_complex; r_3085_complex; r_3086_complex; r_3087_complex; r_3088_complex; r_3089_complex; r_3090_complex; r_3091_complex; r_3092_complex; r_3093_complex; r_3094_complex; r_3095_complex; r_3096_complex; r_3097_complex; r_3098_complex; r_3099_complex; r_3100_complex; r_3101_complex; r_3102_complex; r_3103_complex; r_3104_complex; r_3105_complex.